328812.163 (emmamglass/ProbioticsAndWomensHealth): Thiamine metabolism
Organism: Parabacteroides goldsteinii
8 reactions and 17 genes.
The model file names no subsystems; reactions are grouped by the subsystem or pathway that their identifiers have in BiGG, VMH, KEGG or MetaCyc, so a group may be only a fragment of its pathway.
Gene identifiers with a prefix, such as pru:PRU_2766, appear to be sequence matches in KEGG and can belong to other species.

reaction | equation | compartment | EC | gene rule | PMID
Hydroxymethylpyrimidine Kinase (Phosphorylating) | Toxopyrimidine + ATP ⇌ ADP + H+ + 4-Amino-5-phosphomethyl-2-methylpyrimidine | cytosol | 2.7.1.49 | pru:PRU_2766 or pdn:HMPREF9137_0302 or pfus:ADJ77_06950 or peo:AS203_08770 or pdt:Prede_1751 or pmz:HMPREF0659_A6270 or pdi:BDI_1062 | -
Hydroxymethylpyrimidine Phosphokinase | 4-Amino-5-phosphomethyl-2-methylpyrimidine + ATP ⇌ ADP + 4-Amino-2-methyl-5-diphosphomethylpyrimidine | cytosol | 2.7.4.7 | pru:PRU_2766 or pdn:HMPREF9137_0302 or pfus:ADJ77_06950 or peo:AS203_08770 or pdt:Prede_1751 or pmz:HMPREF0659_A6270 or pdi:BDI_1062 | -
Tmp-Ppase | 4-Methyl-5--2-phosphoethyl-thiazole + 4-Amino-2-methyl-5-diphosphomethylpyrimidine + H+ ⇌ Thiamine phosphate + PPi | cytosol | 2.5.1.3 | parc:CI960_09025 | -
Rxnqt-4191.D | H2O + Thiamine phosphate → Thiamin + Phosphate + H+ | cytosol | 3.1.3.-, 3.1.3.100, 3.1.3.2 | llm:llmg_1854 or boa:Bovatus_01469 or pdi:BDI_3377 or psuu:Psuf_007680 or pdi:BDI_0912 | -
Thiamine Pyrophosphokinase | ATP + Thiamin ⇌ AMP + TPP + H+ | cytosol | 2.7.6.2 | pdi:BDI_3529 | -
Thiamin Diphosphate Phosphohydrolase | H2O + TPP ⇌ Phosphate + H+ + Thiamine phosphate | cytosol | 3.6.1.15 | boa:Bovatus_01469 or pdi:BDI_3377 or psuu:Psuf_007680 | -
ATP:thiamin-phosphate phosphotransferase | ATP + Thiamine phosphate → ADP + TPP | cytosol | 2.7.4.16 | pdi:BDI_3941 or tjr:TherJR_0727 | -
1-Deoxy-D-Xylulose-5-Phosphate Synthase | Pyruvate + H+ + Glyceraldehyde3-phosphate → CO2 + 1-deoxy-D-xylulose5-phosphate | cytosol | 2.2.1.7 | pdi:BDI_2664 | -

Genes: parc:CI960_09025, pru:PRU_2766, pdn:HMPREF9137_0302, pfus:ADJ77_06950, peo:AS203_08770, pdt:Prede_1751, pmz:HMPREF0659_A6270, pdi:BDI_1062, llm:llmg_1854, boa:Bovatus_01469, pdi:BDI_3377, psuu:Psuf_007680, pdi:BDI_0912, pdi:BDI_3941, tjr:TherJR_0727, pdi:BDI_2664, pdi:BDI_3529